Cardiolipin Biosynthesis CL(a-13:0/a-13:0/14:0/a-21:0) (SMP0348270)

Organism: Homo sapiens
Category: Metabolite Pathway / Metabolic

Reactions among these elements
1. Dihydroxyacetone phosphate + NADH => Glycerol 3-phosphate + NAD; catalysed by Glycerol-3-phosphate dehydrogenase [NAD(+)], cytoplasmic (GPD1)
2. Anteisotridecanoyl-CoA + Glycerol 3-phosphate => Coenzyme A + LysoPA(a-13:0/0:0); catalysed by Glycerol-3-phosphate acyltransferase (GPAM)
3. LysoPA(a-13:0/0:0) + Anteisotridecanoyl-CoA => PA(a-13:0/a-13:0) + Coenzyme A; catalysed by 1-Acyl-sn-glycerol-3-phosphate acyltransferase epsilon (AGPAT5)
4. Cytidine triphosphate + PA(a-13:0/a-13:0) => Pyrophosphate + CDP-DG(a-13:0/a-13:0); catalysed by Phosphatidate cytidylyltransferase 2 (CDS2)
5. CDP-DG(a-13:0/a-13:0) + Glycerol 3-phosphate => PGP(a-13:0/a-13:0) + Cytidine monophosphate; catalysed by CDP-diacylglycerol--glycerol-3-phosphate 3-phosphatidyltransferase, mitochondrial (PGS1)

Proteins
Glycerol-3-phosphate dehydrogenase [NAD(+)], cytoplasmic (GPD1, P21695); 1-Acyl-sn-glycerol-3-phosphate acyltransferase epsilon (AGPAT5, Q9NUQ2); Phosphatidate cytidylyltransferase 2 (CDS2, O95674); CDP-diacylglycerol--glycerol-3-phosphate 3-phosphatidyltransferase, mitochondrial (PGS1, Q32NB8); Phosphatidylglycerophosphatase and protein-tyrosine phosphatase 1 (PTPMT1, Q8WUK0); Cardiolipin synthase (CRLS1, Q9UJA2); Glycerol-3-phosphate acyltransferase

Genes in the diagram
GPAM

Metabolites
Anteisotridecanoyl-CoA; CDP-DG(a-13:0/a-13:0); Coenzyme A; Cytidine monophosphate; Cytidine triphosphate; Dihydroxyacetone phosphate; Glycerol 3-phosphate; Hydrogen Ion; LysoPA(a-13:0/0:0); NAD; NADH; PA(a-13:0/a-13:0); PG(16:0/16:0); PGP(a-13:0/a-13:0); Phosphate; Pyrophosphate; Water

Summary
Cardiolipin (CL) is an important component of the inner mitochondrial membrane where it constitutes about 20% of the total lipid composition. It is essential for the optimal function of numerous enzymes that are involved in mitochondrial energy metabolism (Wikipedia). Cardiolipin biosynthesis occurs mainly in the mitochondria, but there also exists an alternative synthesis route for CDP-diacylglycerol that takes place in the endoplasmic reticulum. This second route may supplement this pathway. All membrane-localized enzymes are coloured dark green in the image. First, dihydroxyacetone phosphate (or glycerone phosphate) from glycolysis is used by the cytosolic enzyme glycerol-3-phosphate dehydrogenase [NAD(+)] to synthesize sn-glycerol 3-phosphate. Second, the mitochondrial outer membrane enzyme glycerol-3-phosphate acyltransferase esterifies an acyl-group to the sn-1 position of sn-glycerol 3-phosphate to form 1-acyl-sn-glycerol 3-phosphate (lysophosphatidic acid or LPA). Third, the enzyme 1-acyl-sn-glycerol-3-phosphate acyltransferase converts LPA into phosphatidic acid (PA or 1,2-diacyl-sn-glycerol 3-phosphate) by esterifying an acyl-group to the sn-2 position of the glycerol backbone. PA is then transferred to the inner mitochondrial membrane to continue cardiolipin synthesis. Fourth, magnesium-dependent phosphatidate cytidylyltransferase catalyzes the conversion of PA into CDP-diacylglycerol. Fifth, CDP-diacylglycerol--glycerol-3-phosphate 3-phosphatidyltransferase synthesizes phosphatidylglycerophosphate (PGP). Sixth, phosphatidylglycerophosphatase and protein-tyrosine phosphatase dephosphorylates PGP to form phosphatidylglycerol (PG). Last, cardiolipin synthase catalyzes the synthesis of cardiolipin by transferring a phosphatidyl group from a second CDP-diacylglycerol to PG. It requires a divalent metal cation cofactor.

References
PMID 16678169, PMID 21173190, PMID 22409430, PMID 16460752, PMID 24549054, PMID 7772607, PMID 14702039, PMID 17974005